# Fatty acid biosynthesis - Arsenophonus apicola aApi_AU
KEGG pathway aapc00061
Organism: Arsenophonus apicola aApi_AU (Prokaryotes > Bacteria > Enterobacteria > Arsenophonus)
The steps and any description are KEGG's general ones. This genome's genes are matched to them by orthology.
Only part of this genome's gene assignments is listed here.
Class: Metabolism > Lipid metabolism

[Fatty acid biosynthesis, elongation (module M00083, complete in this genome)]
Step 1: Acetyl-[acyl-carrier protein] + Malonyl-[acyl-carrier protein] => Acetoacetyl-[acp]. Acetyl-[acyl-carrier protein] + Malonyl-[acyl-carrier protein] <=> Acetoacetyl-[acp] + CO2 + Acyl-carrier protein (R04355, EC 2.3.1.179, 2.3.1.41). Catalysed by 3-oxoacyl-[acyl-carrier-protein] synthase I: fabB (QG404_06155); 3-oxoacyl-[acyl-carrier-protein] synthase II: fabF (QG404_06995).
Step 2: Acetoacetyl-[acp] <=> (3R)-3-Hydroxybutanoyl-[acyl-carrier protein]. (3R)-3-Hydroxybutanoyl-[acyl-carrier protein] + NADP+ <=> Acetoacetyl-[acp] + NADPH + H+ (R04533, EC 1.1.1.100). Catalysed by 3-oxoacyl-[acyl-carrier protein] reductase: fabG (QG404_06985).
Step 3: (3R)-3-Hydroxybutanoyl-[acyl-carrier protein] <=> But-2-enoyl-[acyl-carrier protein]. (3R)-3-Hydroxybutanoyl-[acyl-carrier protein] <=> But-2-enoyl-[acyl-carrier protein] + H2O (R04428, EC 4.2.1.59). Catalysed by 3-hydroxyacyl-[acyl-carrier protein] dehydratase / trans-2-decenoyl-[acyl-carrier protein] isomerase: fabA (QG404_10105); 3-hydroxyacyl-[acyl-carrier-protein] dehydratase: fabZ (QG404_03800).
Step 4: But-2-enoyl-[acyl-carrier protein] <=> Butyryl-[acp]. Butyryl-[acp] + NAD+ <=> But-2-enoyl-[acyl-carrier protein] + NADH + H+ (R04429, EC 1.3.1.9). Catalysed by enoyl-[acyl-carrier protein] reductase I: fabI (QG404_08010). Alternatively: Butyryl-[acp] + NADP+ <=> But-2-enoyl-[acyl-carrier protein] + NADPH + H+ (R04430, EC 1.3.1.10). Catalysed by enoyl-[acyl-carrier protein] reductase I: fabI.
Step 5: Butyryl-[acp] + Malonyl-[acyl-carrier protein] => 3-Oxohexanoyl-[acp]. Butyryl-[acp] + Malonyl-[acyl-carrier protein] <=> 3-Oxohexanoyl-[acp] + CO2 + Acyl-carrier protein (R04952, EC 2.3.1.179, 2.3.1.41). Catalysed by 3-oxoacyl-[acyl-carrier-protein] synthase I: fabB; 3-oxoacyl-[acyl-carrier-protein] synthase II: fabF.
Step 6: 3-Oxohexanoyl-[acp] <=> (3R)-3-Hydroxyhexanoyl-[acyl-carrier protein]. (3R)-3-Hydroxyhexanoyl-[acyl-carrier protein] + NADP+ <=> 3-Oxohexanoyl-[acp] + NADPH + H+ (R04953, EC 1.1.1.100). Catalysed by 3-oxoacyl-[acyl-carrier protein] reductase: fabG.
Step 7: (3R)-3-Hydroxyhexanoyl-[acyl-carrier protein] <=> trans-Hex-2-enoyl-[acp]. (3R)-3-Hydroxyhexanoyl-[acyl-carrier protein] <=> trans-Hex-2-enoyl-[acp] + H2O (R04954, EC 4.2.1.59). Catalysed by 3-hydroxyacyl-[acyl-carrier protein] dehydratase / trans-2-decenoyl-[acyl-carrier protein] isomerase: fabA; 3-hydroxyacyl-[acyl-carrier-protein] dehydratase: fabZ.
Step 8: trans-Hex-2-enoyl-[acp] <=> Hexanoyl-[acp]. Hexanoyl-[acp] + NAD+ <=> trans-Hex-2-enoyl-[acp] + NADH + H+ (R04955, EC 1.3.1.9). Catalysed by enoyl-[acyl-carrier protein] reductase I: fabI. Alternatively: Hexanoyl-[acp] + NADP+ <=> trans-Hex-2-enoyl-[acp] + NADPH + H+ (R04956, EC 1.3.1.10). Catalysed by enoyl-[acyl-carrier protein] reductase I: fabI.
Step 9: Hexanoyl-[acp] + Malonyl-[acyl-carrier protein] => 3-Oxooctanoyl-[acp]. Hexanoyl-[acp] + Malonyl-[acyl-carrier protein] <=> 3-Oxooctanoyl-[acp] + CO2 + Acyl-carrier protein (R04957, EC 2.3.1.179, 2.3.1.41). Catalysed by 3-oxoacyl-[acyl-carrier-protein] synthase I: fabB; 3-oxoacyl-[acyl-carrier-protein] synthase II: fabF.
Step 10: 3-Oxooctanoyl-[acp] <=> (3R)-3-Hydroxyoctanoyl-[acyl-carrier protein]. (3R)-3-Hydroxyoctanoyl-[acyl-carrier protein] + NADP+ <=> 3-Oxooctanoyl-[acp] + NADPH + H+ (R04536, EC 1.1.1.100). Catalysed by 3-oxoacyl-[acyl-carrier protein] reductase: fabG.
Step 11: (3R)-3-Hydroxyoctanoyl-[acyl-carrier protein] <=> trans-Oct-2-enoyl-[acp]. (3R)-3-Hydroxyoctanoyl-[acyl-carrier protein] <=> trans-Oct-2-enoyl-[acp] + H2O (R04537, EC 4.2.1.59). Catalysed by 3-hydroxyacyl-[acyl-carrier protein] dehydratase / trans-2-decenoyl-[acyl-carrier protein] isomerase: fabA; 3-hydroxyacyl-[acyl-carrier-protein] dehydratase: fabZ.
Step 12: trans-Oct-2-enoyl-[acp] <=> Octanoyl-[acp]. Octanoyl-[acp] + NAD+ <=> trans-Oct-2-enoyl-[acp] + NADH + H+ (R04958, EC 1.3.1.9). Catalysed by enoyl-[acyl-carrier protein] reductase I: fabI. Alternatively: Octanoyl-[acp] + NADP+ <=> trans-Oct-2-enoyl-[acp] + NADPH + H+ (R04959, EC 1.3.1.10). Catalysed by enoyl-[acyl-carrier protein] reductase I: fabI.
Step 13: Octanoyl-[acp] + Malonyl-[acyl-carrier protein] => 3-Oxodecanoyl-[acp]. Octanoyl-[acp] + Malonyl-[acyl-carrier protein] <=> 3-Oxodecanoyl-[acp] + CO2 + Acyl-carrier protein (R04960, EC 2.3.1.179, 2.3.1.41). Catalysed by 3-oxoacyl-[acyl-carrier-protein] synthase I: fabB; 3-oxoacyl-[acyl-carrier-protein] synthase II: fabF.
Step 14: 3-Oxodecanoyl-[acp] <=> (3R)-3-Hydroxydecanoyl-[acyl-carrier protein]. (3R)-3-Hydroxydecanoyl-[acyl-carrier protein] + NADP+ <=> 3-Oxodecanoyl-[acp] + NADPH (R04534, EC 1.1.1.100). Catalysed by 3-oxoacyl-[acyl-carrier protein] reductase: fabG.
Step 15: (3R)-3-Hydroxydecanoyl-[acyl-carrier protein] <=> trans-Dec-2-enoyl-[acp]. (3R)-3-Hydroxydecanoyl-[acyl-carrier protein] <=> trans-Dec-2-enoyl-[acp] + H2O (R04535, EC 4.2.1.59). Catalysed by 3-hydroxyacyl-[acyl-carrier protein] dehydratase / trans-2-decenoyl-[acyl-carrier protein] isomerase: fabA; 3-hydroxyacyl-[acyl-carrier-protein] dehydratase: fabZ.
Step 16: trans-Dec-2-enoyl-[acp] <=> Decanoyl-[acp]. Decanoyl-[acp] + NAD+ <=> trans-Dec-2-enoyl-[acp] + NADH + H+ (R04961, EC 1.3.1.9). Catalysed by enoyl-[acyl-carrier protein] reductase I: fabI. Alternatively: Decanoyl-[acp] + NADP+ <=> trans-Dec-2-enoyl-[acp] + NADPH + H+ (R04962, EC 1.3.1.10). Catalysed by enoyl-[acyl-carrier protein] reductase I: fabI.
Step 17: Decanoyl-[acp] + Malonyl-[acyl-carrier protein] => 3-Oxododecanoyl-[acp]. Decanoyl-[acp] + Malonyl-[acyl-carrier protein] <=> 3-Oxododecanoyl-[acp] + CO2 + Acyl-carrier protein (R04963, EC 2.3.1.179, 2.3.1.41). Catalysed by 3-oxoacyl-[acyl-carrier-protein] synthase I: fabB; 3-oxoacyl-[acyl-carrier-protein] synthase II: fabF.
Step 18: 3-Oxododecanoyl-[acp] <=> (3R)-3-Hydroxydodecanoyl-[acyl-carrier protein]. (3R)-3-Hydroxydodecanoyl-[acyl-carrier protein] + NADP+ <=> 3-Oxododecanoyl-[acp] + NADPH + H+ (R04964, EC 1.1.1.100). Catalysed by 3-oxoacyl-[acyl-carrier protein] reductase: fabG.
Step 19: (3R)-3-Hydroxydodecanoyl-[acyl-carrier protein] <=> trans-Dodec-2-enoyl-[acp]. (3R)-3-Hydroxydodecanoyl-[acyl-carrier protein] <=> trans-Dodec-2-enoyl-[acp] + H2O (R04965, EC 4.2.1.59). Catalysed by 3-hydroxyacyl-[acyl-carrier protein] dehydratase / trans-2-decenoyl-[acyl-carrier protein] isomerase: fabA; 3-hydroxyacyl-[acyl-carrier-protein] dehydratase: fabZ.
Step 20: trans-Dodec-2-enoyl-[acp] <=> Dodecanoyl-[acyl-carrier protein]. Dodecanoyl-[acyl-carrier protein] + NAD+ <=> trans-Dodec-2-enoyl-[acp] + NADH + H+ (R04724, EC 1.3.1.9). Catalysed by enoyl-[acyl-carrier protein] reductase I: fabI. Alternatively: Dodecanoyl-[acyl-carrier protein] + NADP+ <=> trans-Dodec-2-enoyl-[acp] + NADPH + H+ (R04725, EC 1.3.1.10). Catalysed by enoyl-[acyl-carrier protein] reductase I: fabI.
Step 21: Dodecanoyl-[acyl-carrier protein] + Malonyl-[acyl-carrier protein] => 3-Oxotetradecanoyl-[acp]. Dodecanoyl-[acyl-carrier protein] + Malonyl-[acyl-carrier protein] <=> 3-Oxotetradecanoyl-[acp] + CO2 + Acyl-carrier protein (R04726, EC 2.3.1.179, 2.3.1.41). Catalysed by 3-oxoacyl-[acyl-carrier-protein] synthase I: fabB; 3-oxoacyl-[acyl-carrier-protein] synthase II: fabF.
Step 22: 3-Oxotetradecanoyl-[acp] <=> (3R)-3-Hydroxytetradecanoyl-[acyl-carrier protein]. (3R)-3-Hydroxytetradecanoyl-[acyl-carrier protein] + NADP+ <=> 3-Oxotetradecanoyl-[acp] + NADPH + H+ (R04566, EC 1.1.1.100). Catalysed by 3-oxoacyl-[acyl-carrier protein] reductase: fabG.
Step 23: (3R)-3-Hydroxytetradecanoyl-[acyl-carrier protein] <=> trans-Tetradec-2-enoyl-[acp]. (3R)-3-Hydroxytetradecanoyl-[acyl-carrier protein] <=> trans-Tetradec-2-enoyl-[acp] + H2O (R04568, EC 4.2.1.59). Catalysed by 3-hydroxyacyl-[acyl-carrier protein] dehydratase / trans-2-decenoyl-[acyl-carrier protein] isomerase: fabA; 3-hydroxyacyl-[acyl-carrier-protein] dehydratase: fabZ.
Step 24: trans-Tetradec-2-enoyl-[acp] <=> Tetradecanoyl-[acp]. Tetradecanoyl-[acp] + NAD+ <=> trans-Tetradec-2-enoyl-[acp] + NADH + H+ (R04966, EC 1.3.1.9). Catalysed by enoyl-[acyl-carrier protein] reductase I: fabI. Alternatively: Tetradecanoyl-[acp] + NADP+ <=> trans-Tetradec-2-enoyl-[acp] + NADPH + H+ (R04967, EC 1.3.1.10). Catalysed by enoyl-[acyl-carrier protein] reductase I: fabI.
Step 25: Tetradecanoyl-[acp] + Malonyl-[acyl-carrier protein] => 3-Oxohexadecanoyl-[acp]. Tetradecanoyl-[acp] + Malonyl-[acyl-carrier protein] <=> 3-Oxohexadecanoyl-[acp] + CO2 + Acyl-carrier protein (R04968, EC 2.3.1.179, 2.3.1.41). Catalysed by 3-oxoacyl-[acyl-carrier-protein] synthase I: fabB; 3-oxoacyl-[acyl-carrier-protein] synthase II: fabF.
Step 26: 3-Oxohexadecanoyl-[acp] <=> (3R)-3-Hydroxypalmitoyl-[acyl-carrier protein]. (3R)-3-Hydroxypalmitoyl-[acyl-carrier protein] + NADP+ <=> 3-Oxohexadecanoyl-[acp] + NADPH + H+ (R04543, EC 1.1.1.100). Catalysed by 3-oxoacyl-[acyl-carrier protein] reductase: fabG.
Step 27: (3R)-3-Hydroxypalmitoyl-[acyl-carrier protein] <=> trans-Hexadec-2-enoyl-[acp]. (3R)-3-Hydroxypalmitoyl-[acyl-carrier protein] <=> trans-Hexadec-2-enoyl-[acp] + H2O (R04544, EC 4.2.1.59). Catalysed by 3-hydroxyacyl-[acyl-carrier protein] dehydratase / trans-2-decenoyl-[acyl-carrier protein] isomerase: fabA; 3-hydroxyacyl-[acyl-carrier-protein] dehydratase: fabZ.
Step 28: trans-Hexadec-2-enoyl-[acp] <=> Hexadecanoyl-[acp]. Hexadecanoyl-[acp] + NAD+ <=> trans-Hexadec-2-enoyl-[acp] + NADH + H+ (R04969, EC 1.3.1.9). Catalysed by enoyl-[acyl-carrier protein] reductase I: fabI. Alternatively: Hexadecanoyl-[acp] + NADP+ <=> trans-Hexadec-2-enoyl-[acp] + NADPH + H+ (R04970, EC 1.3.1.10). Catalysed by enoyl-[acyl-carrier protein] reductase I: fabI.

[Fatty acid biosynthesis, initiation (module M00082, complete in this genome)]
Step 1: Acetyl-CoA <=> Malonyl-CoA. ATP + Acetyl-CoA + HCO3- <=> ADP + Orthophosphate + Malonyl-CoA (R00742, EC 6.4.1.2). Catalysed by acetyl-CoA carboxylase, biotin carboxylase subunit: accC (QG404_13325); acetyl-CoA carboxylase carboxyl transferase subunit alpha: accA (QG404_03825); acetyl-CoA carboxylase carboxyl transferase subunit beta: accD (QG404_06190); acetyl-CoA carboxylase biotin carboxyl carrier protein: accB (QG404_13320).
Step 2: Malonyl-CoA => Malonyl-[acyl-carrier protein]. Malonyl-CoA + Acyl-carrier protein <=> CoA + Malonyl-[acyl-carrier protein] (R01626, EC 2.3.1.39). Catalysed by [acyl-carrier-protein] S-malonyltransferase: fabD (QG404_06980).
Step 3: From the substrate of step 1: Acetyl-CoA => Acetyl-[acyl-carrier protein]. Reaction R01624.
Step 4: Acetyl-[acyl-carrier protein] + Malonyl-[acyl-carrier protein] => Acetoacetyl-[acp]. Reaction R04355 (fabB, fabF), as in step 1 of module M00083.
  Alternative to steps 3-4: Acetyl-CoA + Malonyl-[acyl-carrier protein] => Acetoacetyl-[acp]. Acetyl-CoA + Malonyl-[acyl-carrier protein] <=> Acetoacetyl-[acp] + CoA + CO2 (R10707, EC 2.3.1.180). Catalysed by 3-oxoacyl-[acyl-carrier-protein] synthase III: QG404_06975, QG404_08860.

[Further reactions]
  Hexadecanoic acid => Palmitoyl-CoA. ATP + Hexadecanoic acid + CoA <=> AMP + Palmitoyl-CoA + Diphosphate (R01280, EC 6.2.1.3). Catalysed by long-chain-fatty-acid---CoA ligase: QG404_04880, fadD (QG404_08690).
  Acyl-[acyl-carrier protein] + Malonyl-[acyl-carrier protein] => 3-Oxoacyl-[acyl-carrier protein]. Acyl-[acyl-carrier protein] + Malonyl-[acyl-carrier protein] <=> 3-Oxoacyl-[acyl-carrier protein] + CO2 + Acyl-carrier protein (R02768, EC 2.3.1.179, 2.3.1.41). Catalysed by 3-oxoacyl-[acyl-carrier-protein] synthase I: fabB; 3-oxoacyl-[acyl-carrier-protein] synthase II: fabF.
  3-Oxoacyl-[acyl-carrier protein] <=> (3R)-3-Hydroxyacyl-[acyl-carrier protein]. (3R)-3-Hydroxyacyl-[acyl-carrier protein] + NADP+ <=> 3-Oxoacyl-[acyl-carrier protein] + NADPH + H+ (R02767, EC 1.1.1.100). Catalysed by 3-oxoacyl-[acyl-carrier protein] reductase: fabG.
  (3R)-3-Hydroxyacyl-[acyl-carrier protein] <=> trans-2,3-Dehydroacyl-[acyl-carrier protein]. (3R)-3-Hydroxyacyl-[acyl-carrier protein] <=> trans-2,3-Dehydroacyl-[acyl-carrier protein] + H2O (R10208, EC 4.2.1.59). Catalysed by 3-hydroxyacyl-[acyl-carrier protein] dehydratase / trans-2-decenoyl-[acyl-carrier protein] isomerase: fabA; 3-hydroxyacyl-[acyl-carrier-protein] dehydratase: fabZ.
  trans-2,3-Dehydroacyl-[acyl-carrier protein] <=> Acyl-[acyl-carrier protein]. Acyl-[acyl-carrier protein] + NAD+ <=> trans-2,3-Dehydroacyl-[acyl-carrier protein] + NADH + H+ (R01403, EC 1.3.1.9). Catalysed by enoyl-[acyl-carrier protein] reductase I: fabI.
  trans-2,3-Dehydroacyl-[acyl-carrier protein] <=> Acyl-[acyl-carrier protein]. Acyl-[acyl-carrier protein] + NADP+ <=> trans-2,3-Dehydroacyl-[acyl-carrier protein] + NADPH + H+ (R01404, EC 1.3.1.10). Catalysed by enoyl-[acyl-carrier protein] reductase I: fabI.
  Hexadecanoyl-[acp] + Malonyl-[acyl-carrier protein] => 3-Oxostearoyl-[acp]. Hexadecanoyl-[acp] + Malonyl-[acyl-carrier protein] <=> 3-Oxostearoyl-[acp] + Acyl-carrier protein + CO2 (R07762, EC 2.3.1.179, 2.3.1.41). Catalysed by 3-oxoacyl-[acyl-carrier-protein] synthase I: fabB; 3-oxoacyl-[acyl-carrier-protein] synthase II: fabF.
  3-Oxostearoyl-[acp] <=> (3R)-3-Hydroxyoctadecanoyl-[acyl-carrier protein]. 3-Oxostearoyl-[acp] + NADPH + H+ <=> (3R)-3-Hydroxyoctadecanoyl-[acyl-carrier protein] + NADP+ (R07763, EC 1.1.1.100). Catalysed by 3-oxoacyl-[acyl-carrier protein] reductase: fabG.
  (3R)-3-Hydroxyoctadecanoyl-[acyl-carrier protein] <=> (2E)-Octadecenoyl-[acp]. (3R)-3-Hydroxyoctadecanoyl-[acyl-carrier protein] <=> (2E)-Octadecenoyl-[acp] + H2O (R07764, EC 2.3.1.-, 4.2.1.-). Catalysed by 3-hydroxyacyl-[acyl-carrier-protein] dehydratase: fabZ.
  (2E)-Octadecenoyl-[acp] <=> Octadecanoyl-[acyl-carrier protein]. (2E)-Octadecenoyl-[acp] + NADH + H+ <=> Octadecanoyl-[acyl-carrier protein] + NAD+ (R07765, EC 1.3.1.9). Catalysed by enoyl-[acyl-carrier protein] reductase I: fabI.
  trans-Dec-2-enoyl-[acp] <=> cis-Dec-3-enoyl-[acp] (R07639, EC 5.3.3.14). Catalysed by 3-hydroxyacyl-[acyl-carrier protein] dehydratase / trans-2-decenoyl-[acyl-carrier protein] isomerase: fabA.
  Long-chain fatty acid => Long-chain acyl-CoA. ATP + Long-chain fatty acid + CoA <=> AMP + Diphosphate + Long-chain acyl-CoA (R00390, EC 6.2.1.3). Catalysed by long-chain-fatty-acid---CoA ligase: QG404_04880, fadD.

[Modules complete in this genome]
  beta-Oxidation, acyl-CoA synthesis (M00086)
  Fatty acid biosynthesis, initiation (M00082)
  Fatty acid biosynthesis, elongation (M00083)
